# Tetracycline biosynthesis - Streptomyces sp. S1D4-11
KEGG pathway stsd00253
Organism: Streptomyces sp. S1D4-11 (Prokaryotes > Bacteria > Actinomycetota > Streptomyces)
The steps and any description are KEGG's general ones. This genome's genes are matched to them by orthology.
Class: Metabolism > Metabolism of terpenoids and polyketides

Tetracyclines are aromatic polyketide antibiotics produced by Streptomyces species via type II polyketide synthases (PKSs). Tetracyclines contain a linear tetracyclic skeleton, which is formed from a malonamate starter unit and malonyl-CoA extender units through a common polyketide pathway. This diagram shows biosynthesis of naturally occurring tetracyclines (tetracycline, oxytetracycline and chlortetracycline) via a common intermediate anhydrotetracycline.

## Reactions
  Pretetramid => 6-Methylpretetramide. S-Adenosyl-L-methionine + Pretetramid <=> S-Adenosyl-L-homocysteine + 6-Methylpretetramide (R09189, EC 2.1.1.-). Catalysed by C-methyltransferase: HEP87_45405.
  Tetracycline => Chlortetracycline. Tetracycline + FADH2 + Cl- + Oxygen + H+ <=> Chlortetracycline + FAD + 2 H2O (R11478, EC 1.14.19.49). Catalysed by tetracycline 7-halogenase / FADH2 O2-dependent halogenase: HEP87_27820.
  Malonyl-CoA + Malonamoyl-[acyl-carrier protein] => 18-Carbamoyl-3,5,7,9,11,13,15,17-octaoxooctadecanoyl-[acp]. Malonamoyl-[acyl-carrier protein] + 8 Malonyl-CoA <=> 18-Carbamoyl-3,5,7,9,11,13,15,17-octaoxooctadecanoyl-[acp] + 8 CO2 + 8 CoA (R11516, EC 2.3.1.260). Catalysed by minimal PKS ketosynthase (KS/KS alpha): HEP87_27710, HEP87_54600; minimal PKS chain-length factor (CLF/KS beta): HEP87_27715, HEP87_54595; minimal PKS acyl carrier protein: HEP87_54590.
  18-Carbamoyl-3,5,7,9,11,13,15,17-octaoxooctadecanoyl-[acp] => C-9 Reduced nonaketamide. 18-Carbamoyl-3,5,7,9,11,13,15,17-octaoxooctadecanoyl-[acp] + NADPH + H+ <=> C-9 Reduced nonaketamide + NADP+ (R06642, EC 1.1.1.-). Catalysed by ketoreductase: fabG (HEP87_27725), fabG (HEP87_54585).

## Other genes on the map
  HEP87_45490: flavin reductase family protein [K21297; EC 1.5.1.36]
